One subsystem of Lplantarum.tcds.top4.gramPosN.cim8.manual (NoraBeier/cAAMsGEMs_of_SIHUMIx), a genome-scale metabolic model of an organism or community that the file does not name: 20 reactions and 17 genes.
The model file names no subsystems; reactions are grouped by the subsystem or pathway that their identifiers have in BiGG, VMH, KEGG or MetaCyc, so a group may be only a fragment of its pathway.

1. Methionine transaminase, EC 2.6.1.5, 2.6.1.57
   L-Glutamate + 2-keto-4-methylthiobutyrate ⇌ 2-Oxoglutarate + L-Methionine  (cytosol)
   Genes: lcl_CP039121_1_prot_QMW82653_1_1154
   Rhea 25796, 25797; KEGG R07396; MetaNetX MNXR95923

2. Methionine adenosyltransferase, EC 2.5.1.6
   ATP + H2O + L-Methionine → S-Adenosyl-L-methionine + Phosphate + Diphosphate  (cytosol)
   Genes: lcl_CP039121_1_prot_QMW82668_1_1170
   Rhea 21080, 21081; KEGG R00177; MetaNetX MNXR101407

3. Cytosine 5 methyltransferase, EC 2.1.1.37
   S-Adenosyl-L-methionine + Cytosine ⇌ 5-Methylcytosine + S-Adenosyl-L-homocysteine + H+  (cytosol)
   MetaNetX MNXR97062

4. S-adenosylhomocysteine nucleosidase, EC 3.2.2.9
   S-Adenosyl-L-homocysteine + H2O → Adenine + S-Ribosyl-L-homocysteine  (cytosol)
   Genes: lcl_CP039121_1_prot_QMW83351_1_1889
   Rhea 17805, 17806; KEGG R00194; MetaNetX MNXR95625

5. S-ribosylhomocysteine cleavage enzyme, EC 4.4.1.21
   S-Ribosyl-L-homocysteine → 4,5-dihydroxy-2,3-pentanedione + L-Homocysteine  (cytosol)
   Genes: lcl_CP039121_1_prot_QMW83883_1_2455
   Rhea 17753, 17754; KEGG R01291; MetaNetX MNXR104026

6. Homocysteine S-methyltransferase, EC 2.1.1.10
   S-Adenosyl-L-methionine + L-Homocysteine → S-Adenosyl-L-homocysteine + H+ + L-Methionine  (cytosol)
   Genes: lcl_CP039121_1_prot_QMW82665_1_1167 or lcl_CP039121_1_prot_QMW83367_1_1906
   Rhea 21820, 21821; KEGG R00650; MetaNetX MNXR100577

7. Methionine g lyase, EC 4.4.1.11
   H2O + L-Methionine → 2-Oxobutanoate + Methanethiol + Ammonium  (cytosol)
   Genes: lcl_CP039121_1_prot_QMW84260_1_2852
   Rhea 23800, 23801; KEGG R00654; MetaNetX MNXR101474

8. Methionine synthase, EC 2.1.1.13
   5-Methyltetrahydrofolate + L-Homocysteine → H+ + L-Methionine + 5,6,7,8-Tetrahydrofolate  (cytosol)
   Genes: lcl_CP039121_1_prot_QMW82711_1_1220
   Rhea 11172, 11173; KEGG R00946; MetaNetX MNXR101481

9. O succinylhomoserine lyase  H2S, EC 2.5.1.-, 2.5.1.48
   Hydrogen sulfide + O-Succinyl-L-homoserine ⇌ L-Homocysteine + Succinate + H+  (cytosol)
   Genes: lcl_CP039121_1_prot_QMW82391_1_865
   Rhea 27826, 27827; KEGG R01288; MetaNetX MNXR104382

10. O-succinylhomoserine lyase (H2S), EC 2.5.1.-, 2.5.1.48
   Hydrogen sulfide + O-Succinyl-L-homoserine ⇌ H+ + L-Homocysteine + Succinate  (cytosol)
   Genes: lcl_CP039121_1_prot_QMW82452_1_932 or lcl_CP039121_1_prot_QMW84260_1_2852
   Rhea 27826, 27827; KEGG R01288; MetaNetX MNXR104382

11. Homoserine O trans acetylase, EC 2.3.1.31
   Acetyl-CoA + L-Homoserine → O Acetyl L homoserine + CoA  (cytosol)
   Genes: lcl_CP039121_1_prot_QMW82451_1_931 or lcl_CP039121_1_prot_QMW82452_1_932
   Rhea 13701, 13702; KEGG R01776; MetaNetX MNXR100736

12. O acetylhomoserine  thiol  lyase, EC 2.5.1.49
   O Acetyl L homoserine + Hydrogen sulfide → Acetate + H+ + L-Homocysteine  (cytosol)
   Genes: lcl_CP039121_1_prot_QMW82452_1_932 or lcl_CP039121_1_prot_QMW84260_1_2852
   Rhea 27822, 27823; KEGG R01287; MetaNetX MNXR95631

13. Metb1 (rev), EC 2.5.1.48
   O Acetyl L homoserine + L-Cysteine ⇌ Acetate + L-Cystathionine + H+  (cytosol)
   Genes: lcl_CP039121_1_prot_QMW84260_1_2852
   Rhea 30931, 30932; KEGG R03217; MetaNetX MNXR95637

14. Cystathionine g lyase, EC 4.4.1.1
   L-Cystathionine + H2O → 2-Oxobutanoate + L-Cysteine + Ammonium  (cytosol)
   Genes: lcl_CP039121_1_prot_QMW84260_1_2852
   Rhea 14005, 14006; KEGG R01001; MetaNetX MNXR97012

15. O-succinylhomoserine lyase (L-cysteine), EC 2.5.1.48
   L-Cysteine + O-Succinyl-L-homoserine → L-Cystathionine + H+ + Succinate  (cytosol)
   Genes: lcl_CP039121_1_prot_QMW82391_1_865 or lcl_CP039121_1_prot_QMW84260_1_2852
   Rhea 20397, 20398; KEGG R03260; MetaNetX MNXR104380

16. Cystathionine b-lyase, EC 4.4.1.8
   L-Cystathionine + H2O → L-Homocysteine + Ammonium + Pyruvate  (cytosol)
   Genes: lcl_CP039121_1_prot_QMW81715_1_147 or lcl_CP039121_1_prot_QMW82186_1_648 or lcl_CP039121_1_prot_QMW82301_1_772 or lcl_CP039121_1_prot_QMW84260_1_2852
   Rhea 13965, 13966; KEGG R01286; MetaNetX MNXR96469

17. Homoserine O-succinyltransferase, EC 2.3.1.46
   L-Homoserine + Succinyl-CoA → CoA + O-Succinyl-L-homoserine  (cytosol)
   Genes: lcl_CP039121_1_prot_QMW82451_1_931
   Rhea 22008, 22009; KEGG R01777; MetaNetX MNXR100741

18. O succinylhomoserine lyase  elimination   reversible, EC 2.5.1.48, 4.2.99.9
   H2O + O-Succinyl-L-homoserine → 2-Oxobutanoate + H+ + Ammonium + Succinate  (cytosol)
   Genes: lcl_CP039121_1_prot_QMW82391_1_865 or lcl_CP039121_1_prot_QMW84260_1_2852
   KEGG R00999; MetaNetX MNXR104384

19. L-methionine-S-oxide reductase, EC 1.8.4.13, 1.8.4.14
   Reduced thioredoxin + L Methionine S oxide → H2O + L-Methionine + Oxidized thioredoxin  (cytosol)
   Genes: lcl_CP039121_1_prot_QMW82692_1_1198 or lcl_CP039121_1_prot_QMW83075_1_1599 or lcl_CP039121_1_prot_QMW83468_1_2016
   KEGG R02025; MetaNetX MNXR101484

20. L-methionine-R-sulfoxide reductase, EC 1.8.4.14
   L-methionine-R-sulfoxide + Reduced thioredoxin → H2O + L-Methionine + Oxidized thioredoxin  (cytosol)
   Genes: lcl_CP039121_1_prot_QMW83075_1_1599 or lcl_CP039121_1_prot_QMW83468_1_2016
   KEGG R07608; MetaNetX MNXR138594

Subsystem: Methionine Metabolism